Cardiolipin Biosynthesis CL(i-12:0/i-22:0/18:2(9Z,11Z)/a-25:0) (SMP0054299, PW055207)

Organism: Homo sapiens
Category: Disease

Summary:
Cardiolipin (CL) is an important component of the inner mitochondrial membrane where it constitutes about 20% of the total lipid composition. It is essential for the optimal function of numerous enzymes that are involved in mitochondrial energy metabolism. (Wikipedia) Cardiolipin biosynthesis occurs mainly in the mitochondria, but there also exists an alternative synthesis route for CDP-diacylglycerol that takes place in the endoplasmic reticulum. This second route may supplement this pathway. All membrane-localized enzymes are coloured dark green in the image. First, dihydroxyacetone phosphate (or glycerone phosphate) from glycolysis is used by the cytosolic enzyme glycerol-3-phosphate dehydrogenase [NAD(+)] to synthesize sn-glycerol 3-phosphate. Second, the mitochondrial outer membrane enzyme glycerol-3-phosphate acyltransferase esterifies an acyl-group to the sn-1 position of sn-glycerol 3-phosphate to form 1-acyl-sn-glycerol 3-phosphate (lysophosphatidic acid or LPA). Third, the enzyme 1-acyl-sn-glycerol-3-phosphate acyltransferase converts LPA into phosphatidic acid (PA or 1,2-diacyl-sn-glycerol 3-phosphate) by esterifying an acyl-group to the sn-2 position of the glycerol backbone. PA is then transferred to the inner mitochondrial membrane to continue cardiolipin synthesis. Fourth, magnesium-dependent phosphatidate cytidylyltransferase catalyzes the conversion of PA into CDP-diacylglycerol. Fifth, CDP-diacylglycerol--glycerol-3-phosphate 3-phosphatidyltransferase synthesizes phosphatidylglycerophosphate (PGP). Sixth, phosphatidylglycerophosphatase and protein-tyrosine phosphatase dephosphorylates PGP to form phosphatidylglycerol (PG). Last, cardiolipin synthase catalyzes the synthesis of cardiolipin by transferring a phosphatidyl group from a second CDP-diacylglycerol to PG. It requires a divalent metal cation cofactor. Newly synthesized cardiolipins undergo remodeling, a process carried out by the enzyme tafazzin. A mutated tafazzin gene disrupts this post-synthetic remodeling and causes Barth syndrome (BTHS), an X-linked human disease (PMID: 16973164). BTHS patients seem to lack acyl specificity and consequently, many potential cardiolipin species can exist (PMID: 16226238).

Reactions and transport:
1. NADH + Dihydroxyacetone phosphate + Hydrogen Ion => NAD + Glycerol 3-phosphate; catalyst: Glycerol-3-phosphate dehydrogenase [NAD(+)], cytoplasmic (GPD1)
2. Isododecanoyl-CoA + Glycerol 3-phosphate => Coenzyme A + LPA(i-12:0/0:0); catalyst: Glycerol-3-phosphate acyltransferase 1, mitochondrial (GPAM)
3. LPA(i-12:0/0:0) + Isodocosanoyl-CoA => Coenzyme A + PA(i-12:0/i-22:0); catalyst: 1-acyl-sn-glycerol-3-phosphate acyltransferase epsilon (AGPAT5)
4. PA(i-12:0/i-22:0) + Cytidine triphosphate => CDP-DG(i-12:0/i-22:0) + Pyrophosphate; catalyst: Phosphatidate cytidylyltransferase 2 (CDS2); EC 2.7.7.41
5. CDP-DG(i-12:0/i-22:0) + Glycerol 3-phosphate => Cytidine monophosphate + PGP(i-12:0/i-22:0); catalyst: CDP-diacylglycerol--glycerol-3-phosphate 3-phosphatidyltransferase, mitochondrial (PGS1); EC 2.7.8.5
6. Water + PGP(i-12:0/i-22:0) => PG(i-12:0/i-22:0) + Phosphate; catalyst: Phosphatidylglycerophosphatase and protein-tyrosine phosphatase 1 (PTPMT1)
7. PG(i-12:0/i-22:0) + CDP-DG(18:2(9Z,11Z)/a-25:0) => Cytidine monophosphate + CL(i-12:0/i-22:0/18:2(9Z,11Z)/a-25:0); catalyst: Cardiolipin synthase (CRLS1)

Linked pathways:
Glycolysis via Dihydroxyacetone phosphate

Proteins:
Phosphatidate cytidylyltransferase 2 (CDS2, O95674); Cardiolipin synthase (CRLS1, Q9UJA2); CDP-diacylglycerol--glycerol-3-phosphate 3-phosphatidyltransferase, mitochondrial (PGS1, Q32NB8); Glycerol-3-phosphate acyltransferase 1, mitochondrial (GPAM, Q9HCL2); Glycerol-3-phosphate dehydrogenase [NAD(+)], cytoplasmic (GPD1, P21695); Phosphatidylglycerophosphatase and protein-tyrosine phosphatase 1 (PTPMT1, Q8WUK0); 1-acyl-sn-glycerol-3-phosphate acyltransferase epsilon (AGPAT5, Q9NUQ2)

Metabolites:
CDP-DG(18:2(9Z,11Z)/a-25:0); CDP-DG(i-12:0/i-22:0); CL(i-12:0/i-22:0/18:2(9Z,11Z)/a-25:0); Coenzyme A; Cytidine monophosphate; Cytidine triphosphate; Dihydroxyacetone phosphate; Glycerol 3-phosphate; Hydrogen Ion; Isodocosanoyl-CoA; Isododecanoyl-CoA; LPA(i-12:0/0:0); NAD; NADH; PA(i-12:0/i-22:0); PG(i-12:0/i-22:0); PGP(i-12:0/i-22:0); Phosphate; Pyrophosphate; Water

References:
PMID 16678169, PMID 21173190, PMID 22409430, PMID 18238778, PMID 16460752, PMID 24549054, PMID 7772607, PMID 14702039, PMID 17974005